One subsystem of SRR9220006.asm1 (Gibbons-Lab/2021_microbiome_course_data), a genome-scale metabolic model of an organism or community that the file does not name: 41 reactions and 25 genes.
The model file names no subsystems; reactions are grouped by the subsystem or pathway that their identifiers have in BiGG, VMH, KEGG or MetaCyc, so a group may be only a fragment of its pathway.

- (S)-2-Acetolactate -> 2-Oxo-3-hydroxyisovalerate in the cytosol. 2-Acetolactate methylmutase, encoded by k141_31_105.
- (R)-2,3-Dihydroxy-3-methylbutanoate + NADP+ <-> 2-Oxo-3-hydroxyisovalerate + H+ + NADPH in the cytosol. (R)-2,3-Dihydroxy-3-methylbutanoate:NADP+ oxidoreductase, encoded by k141_31_105.
- 2 methylbutyraldehyde + H2O + NAD+ <-> 2 methyl butanoic acid + 2 H+ + NADH in the cytosol. 2 methylbutanal dehydrogenase acid forming, no gene assigned.
- O-Acetyl-L-serine + Reduced thioredoxin + Thiosulfate -> Acetate + L-Cysteine + Sulfite + Oxidized thioredoxin + H+ in the cytosol. O3-Acetyl-L-serine acetate-lyase (adding hydrogen sulfide), encoded by k141_27_16.
- 2-Oxoglutarate + L-Cysteine -> L-Glutamate + Mercaptopyruvate in the cytosol. Aspartate transaminase, encoded by k141_31_306.
- Ala L glu L + H2O <-> L-Alanine + L-Glutamate in the cytosol. Aminopeptidase, encoded by k141_33_146.
- L-Alanine + H2O + NAD+ -> H+ + NADH + Ammonium + Pyruvate in the cytosol. L-alanine dehydrogenase (EC 1.4.1.1), encoded by k141_10_121. Rhea 18405, 18406; KEGG R00396; MetaNetX MNXR95687.
- Ala L asp L + H2O <-> L-Alanine + L-Aspartate in the cytosol. Aminopeptidase, encoded by k141_33_146.
- H2O + H+ + Met L ala L C8H16N2O3S <-> L-Alanine + L-Methionine in the cytosol. Aminopeptidase, encoded by k141_33_146.
- Gly asp L + H2O <-> L-Aspartate + Glycine in the cytosol. Aminopeptidase, encoded by k141_33_146.
- L-Aspartate + ATP + L-Citrulline -> AMP + N(omega)-(L-Arginino)succinate + Diphosphate + H+ in the cytosol. Argininosuccinate synthase, reversible, encoded by k141_22_164.
- L-Arogenate + Oxaloacetate <-> L-Aspartate + Prephenate + H+ in the cytosol. L-Aspartate 2-oxoglutarate aminotransferase, encoded by k141_31_24.
- Gly asn L + H2O <-> L-Asparagine + Glycine in the cytosol. Aminopeptidase, encoded by k141_33_146.
- Gly glu L + H2O <-> L-Glutamate + Glycine in the cytosol. Aminopeptidase, encoded by k141_33_146.
- N2-Acetyl-L-ornithine + L-Glutamate <-> N-Acetyl-L-glutamate + Ornithine in the cytosol. Ornithine transacetylase (EC 2.3.1.35), encoded by k141_22_169. Rhea 15349, 15350; KEGG R02282; MetaNetX MNXR102221.
- Carbamoyl phosphate + Ornithine <-> L-Citrulline + H+ + Phosphate in the cytosol. Ornithine carbamoyltransferase, encoded by k141_22_166.
- Gly pro L C7H12N2O3 + H2O -> Glycine + H+ + L-Proline in the cytosol. Aminopeptidase, encoded by k141_33_146.
- H2O + Proline-histidine-glutamine tripeptide -> L-Glutamate + L-Histidine + L-Proline in the cytosol. Aminopeptidase, encoded by k141_33_146.
- H2O + Serine-glutamine-glycine tripeptide -> L-Glutamate + Glycine + L-Serine in the cytosol. Aminopeptidase, encoded by k141_33_146.
- 2 ATP + L-Glutamine + H2O + Bicarbonate -> 2 ADP + Carbamoyl phosphate + L-Glutamate + 2 H+ + Phosphate in the cytosol. Carbamoyl-phosphate synthase (glutamine-hydrolysing), encoded by k141_27_78 and k141_27_79.
- 5-O-(1-Carboxyvinyl)-3-phosphoshikimate -> Chorismate + Phosphate in the cytosol. Chorismate synthase, encoded by k141_10_100.
- O-Acetyl-L-serine + L-Homocysteine -> Acetate + L-Cystathionine + H+ in the cytosol. Cystathionine gamma-lyase, encoded by k141_27_17.
- 2-Dehydro-3-deoxy-D-arabino-heptonate 7-phosphate -> 3-Dehydroquinate + Phosphate in the cytosol. 3-dehydroquinate synthase, encoded by k141_10_101.
- ATP + L-Homoserine -> ADP + O-Phospho-L-homoserine + H+ in the cytosol. Homoserine kinase, encoded by k141_34_64.
- 3-Carboxy-2-hydroxy-4-methylpentanoate + NAD+ -> (2S)-2-isopropyl-3-oxosuccinate + H+ + NADH in the cytosol. 3-isopropylmalate dehydrogenase, encoded by k141_6_50.
- (2S)-2-isopropyl-3-oxosuccinate + H+ -> 4-Methyl-2-oxopentanoate + CO2 in the cytosol. (2S)-2-isopropyl-3-oxosuccinate decarboxylation (spontaneous), no gene assigned.
- LL-2,6-Diaminoheptanedioate + 2-Oxoglutarate -> L-Glutamate + H2O + H+ + 2,3,4,5-Tetrahydrodipicolinate in the cytosol. LL-diaminopimelate aminotransferase (EC 2.6.1.83), encoded by k141_27_38. Rhea 23988, 23989; KEGG R07613; MetaNetX MNXR97144.
- L-Histidinol + NAD+ -> H+ + L-Histidinal + NADH in the cytosol. L-Histidinol NAD oxidoreductase, encoded by k141_12_16.
- H2O + L-Histidinal + NAD+ -> 2 H+ + L-Histidine + NADH in the cytosol. L-Histidinal NAD oxidoreductase, encoded by k141_12_16.
- S-Adenosyl-L-homocysteine + H+ + 5 Methyltetrahydropteroyltri L glutamate C25H36N8O12 <-> S-Adenosyl-L-methionine + Tetrahydropteroyltri L glutamate C24H34N8O12 in the cytosol. 5-methyltetrahydropteroyltriglutamate methyltransferase, encoded by k141_10_159.
- Glyceraldehyde 3-phosphate + L-Glutamine + Alpha-D-Ribose 5-phosphate -> L-Glutamate + 3 H2O + H+ + Phosphate + Pyridoxal 5'-phosphate in the cytosol. Pyridoxal-5-phosphate synthase, encoded by k141_34_72 and k141_34_73. MetaNetX MNXR103011.
- Glyceraldehyde 3-phosphate + L-Glutamine + D-Ribulose 5-phosphate -> L-Glutamate + 3 H2O + H+ + Phosphate + Pyridoxal 5'-phosphate in the cytosol. Pyridoxal-5-phosphate synthase, encoded by k141_34_72 and k141_34_73.
- H2O + 1-(5-Phosphoribosyl)-ATP -> Diphosphate + 1-(5-Phosphoribosyl)-AMP + H+ in the cytosol. Phosphoribosyl-ATP pyrophosphatase, encoded by k141_22_117.
- 2-Methylbutanoyl-CoA + Phosphate -> 2 methylbutanoyl p + CoA in the cytosol. 2 oxobutanoyl coa phosphotransacetylation, encoded by k141_10_82.
- 2 methylbutanoyl p + ADP -> 2 methyl butanoic acid + ATP in the cytosol. 2 methylbutanoyl p acyl kinase, encoded by k141_10_83.
- Isovaleryl-CoA + Phosphate -> CoA + Isovaleryl phosphate in the cytosol. Isovaleryl coa phosphotransacetylation, encoded by k141_10_82.
- ADP + Isovaleryl phosphate -> 3 methylbutanoic acid + ATP in the cytosol. Isovaleryl p acyl kinase, encoded by k141_10_83.
- Isobutyryl-CoA + Phosphate -> CoA + Isobutyryl phosphate in the cytosol. Isobutyryl phosphotransacetylase, encoded by k141_10_82.
- ADP + Isobutyryl phosphate -> 2 methylpropanoic acid + ATP in the cytosol. Isobutyryl p acyl kinase, encoded by k141_10_83.
- 2 methylpropanoic acid [cytosol] + H+ [cytosol] <-> 2 methylpropanoic acid [extracellular space] + H+ [extracellular space]. 2 methylpropanoic acid transport H symport, no gene assigned.
- H2O + L-Threonine O-3-phosphate <-> Phosphate + L-Threonine in the cytosol. Phospho-threonine phosphatase, encoded by k141_31_66.

Genes: k141_31_105, k141_10_83, k141_27_16, k141_10_121, k141_33_146, k141_22_164, k141_31_306, k141_27_78, k141_27_79, k141_10_100, k141_27_17, k141_10_101, k141_34_64, k141_6_50, k141_31_24, k141_27_38, k141_12_16, k141_10_159, k141_22_166, k141_22_169, k141_34_72, k141_34_73, k141_22_117, k141_10_82, k141_31_66

Subsystem: Amino Acid Metabolism